Organism: Caenorhabditis elegans
Category: Metabolic

Summary
A triglyceride (TG, triacylglycerol, TAG, or triacylglyceride) is an ester derived from glycerol and three fatty acids. Triglycerides are the main constituents of body fat in humans and other animals, as well as vegetable fat (Wikipedia). De novo biosynthesis of triglycerides is also known as the phosphatidic acid pathway. All membrane-localized enzymes are coloured dark green in the image. First, dihydroxyacetone phosphate (or glycerone phosphate) from glycolysis is used by the cytoplasmic enzyme glycerol-3-phosphate dehydrogenase [NAD(+)] to synthesize sn-glycerol 3-phosphate. Second, the mitochondrial outer membrane enzyme glycerol-3-phosphate acyltransferase esterifies an acyl-group to the sn-1 position of sn-glycerol 3-phosphate to form 1-acyl-sn-glycerol 3-phosphate (lysophosphatidic acid or LPA). The next three steps are localized to the endoplasmic reticulum membrane. The enzyme 1-acyl-sn-glycerol-3-phosphate acyltransferase converts LPA into phosphatidic acid (1,2-diacyl-sn-glycerol 3-phosphate) by esterifying an acyl-group to the sn-2 position of the glycerol backbone. Next, phosphatidate phosphatase catalyzes the conversion of phosphatidic acid into diacylglycerol. Last, the enzyme diacylglycerol O-acyltransferase synthesizes triacylglycerol from diacylglycerol and a fatty acyl-CoA.

Steps
1. NADH + Dihydroxyacetone phosphate + Hydrogen Ion => NAD + Glycerol 3-phosphate; enzyme: Glycerol-3-phosphate dehydrogenase [NAD(+)], cytoplasmic (gpdh-2)
2. Linoleoyl-CoA + Glycerol 3-phosphate => Coenzyme A + LPA(18:2(9Z,12Z)/0:0); enzyme: Probable glycerol-3-phosphate acyltransferase, mitochondrial (acl-6)
3. Transport: LPA(18:2(9Z,12Z)/0:0) [Mitochondrial Outer Membrane] => LPA(18:2(9Z,12Z)/0:0) [Endoplasmic Reticulum Membrane]
4. LPA(18:2(9Z,12Z)/0:0) + Eicosatetraenoyl-CoA => Coenzyme A + PA(18:2(9Z,12Z)/20:4(8Z,11Z,14Z,17Z)); enzyme: Putative 1-acyl-sn-glycerol-3-phosphate acyltransferase acl-1 (acl-1)
5. Water + PA(18:2(9Z,12Z)/20:4(8Z,11Z,14Z,17Z)) => DG(18:2(9Z,12Z)/20:4(8Z,11Z,14Z,17Z)/0:0) + Phosphate; enzyme: LiPIN (Mammalian lipodystrophy associated) homolog (lpin-1)
6. DG(18:2(9Z,12Z)/20:4(8Z,11Z,14Z,17Z)/0:0) + Eicosatetraenoyl-CoA => Coenzyme A + TG(18:2(9Z,12Z)/20:4(8Z,11Z,14Z,17Z)/20:4(8Z,11Z,14Z,17Z)); enzyme: O-acyltransferase (mboa-2)

Linked pathways
Glycolysis via Dihydroxyacetone phosphate

Proteins
Probable glycerol-3-phosphate dehydrogenase 2 (gpdh-2, P34517); O-acyltransferase (mboa-2, Q9NCE1); LiPIN (Mammalian lipodystrophy associated) homolog (lpin-1, Q9XXT5); Putative 1-acyl-sn-glycerol-3-phosphate acyltransferase acl-1 (acl-1, Q93841); Probable glycerol-3-phosphate acyltransferase, mitochondrial (acl-6, Q22949)

Metabolites
Coenzyme A; DG(18:2(9Z,12Z)/20:4(8Z,11Z,14Z,17Z)/0:0); Dihydroxyacetone phosphate; Eicosatetraenoyl-CoA; Glycerol 3-phosphate; Hydrogen Ion; LPA(18:2(9Z,12Z)/0:0); Linoleoyl-CoA; NAD; NADH; PA(18:2(9Z,12Z)/20:4(8Z,11Z,14Z,17Z)); Phosphate; TG(18:2(9Z,12Z)/20:4(8Z,11Z,14Z,17Z)/20:4(8Z,11Z,14Z,17Z)); Water

Pathway: De Novo Triacylglycerol Biosynthesis TG(18:2(9Z,12Z)/20:4(8Z,11Z,14Z,17Z)/20:4(8Z,11Z,14Z,17Z)) (SMP0086281, PW087300)